A KEGG organism pathway
Organism: Pseudomonas sp. HS6 (Prokaryotes > Bacteria > other Gammaproteobacteria > Pseudomonas)
Genes are placed on KEGG's reference pathway by orthology. The organism may not use every step.

## Reactions
  5-Carboxy-2-pentenoyl-CoA => (3S)-3-Hydroxyadipyl-CoA. 5-Carboxy-2-pentenoyl-CoA + H2O <=> (3S)-3-Hydroxyadipyl-CoA (R06942, EC 4.2.1.17). Catalysed by enoyl-CoA hydratase: JJN09_05080; 3-hydroxyacyl-CoA dehydrogenase / enoyl-CoA hydratase / 3-hydroxybutyryl-CoA epimerase: JJN09_28895; 3-hydroxyacyl-CoA dehydrogenase / enoyl-CoA hydratase / 3-hydroxybutyryl-CoA epimerase / enoyl-CoA isomerase: fadB (JJN09_10815).
  (3S)-3-Hydroxyadipyl-CoA => 3-Oxoadipyl-CoA. (3S)-3-Hydroxyadipyl-CoA + NAD+ <=> 3-Oxoadipyl-CoA + NADH + H+ (R06941, EC 1.1.1.35). Catalysed by 3-hydroxyacyl-CoA dehydrogenase / enoyl-CoA hydratase / 3-hydroxybutyryl-CoA epimerase: JJN09_28895; 3-hydroxyacyl-CoA dehydrogenase / enoyl-CoA hydratase / 3-hydroxybutyryl-CoA epimerase / enoyl-CoA isomerase: fadB.
  Cyclohexyl isocyanide => N-Cyclohexylformamide. N-Cyclohexylformamide <=> Cyclohexyl isocyanide + H2O (R05771, EC 4.2.1.103). Catalysed by cyclohexyl-isocyanide hydratase: JJN09_23205.

The pathway described above: Caprolactam degradation - Pseudomonas sp. HS6
KEGG pathway pshs00930
Class: Metabolism > Xenobiotics biodegradation and metabolism
